One subsystem of AGORA2 Streptococcus oralis ATCC 35037, a genome-scale metabolic model of Streptococcus oralis ATCC 35037, version 2.01: 11 reactions and 19 genes.

1. ATP:erythritol 4-phosphotransferase
   ATP + Erythritol <=> ADP + D-Erythritol 4-phosphate  (cytosol)
   Genes: HMPREF8579_RS10075 or glpK [WP_000076796.1]

2. Fructose-2, 6-Bisphosphate 2-Phosphatase, EC 3.1.3.46
   beta-D-fructofuranose 2,6-bisphosphate(4-) + H2O => D-Fructose 6-phosphate + phosphate  (cytosol)
   Genes: HMPREF8579_RS10035

3. Mannose-6-Phosphate Isomerase, EC 5.3.1.8
   D-Mannose 6-phosphate <=> D-Fructose 6-phosphate  (cytosol)
   Genes: HMPREF8579_RS03880 or manA [WP_001294295.1]

4. Fucokinase, EC 2.7.1.52
   ATP + L-fucose => ADP + L-Fucose 1-phosphate + H+  (cytosol)
   Genes: HMPREF8579_RS04270 or pfkB [WP_000640799.1]

5. Hexokinase (D-Mannose:ATP), EC 2.7.1.1, 2.7.1.7
   ATP + D-Mannose => ADP + H+ + D-Mannose 6-phosphate  (cytosol)

6. salicylaldehyde:NAD+ oxidoreductase
   H2O + NAD+ + Salicylaldehyde <=> 2 H+ + NADH + Salicylic acid, o-Hydroxybenzoic acid  (cytosol)
   Genes: HMPREF8579_RS05365 or EL140_RS04330 [WP_000542496.1]

7. xylose isomerase, EC 5.3.1.5
   D-glucose <=> D-Fructose  (cytosol)
   Genes: HMPREF8579_RS11025 or EL140_RS00665 [WP_000018244.1]

8. Hexokinase (D-Fructose:ATP), EC 2.7.1.1, 2.7.1.4
   ATP + D-Fructose => ADP + D-Fructose 6-phosphate + H+  (cytosol)
   Genes: scrK [WP_000164278.1] or HMPREF8579_RS03180

9. Ketohexokinase, EC 2.7.1.3
   ATP + D-Fructose => ADP + D-Fructose 1-phosphate + H+  (cytosol)
   Genes: HMPREF8579_RS06675

10. D-Fructose 1-Phosphate D-Glyceraldehyde-3-Phosphate-Lyase, EC 4.1.2.13
   D-Fructose 1-phosphate <=> Dihydroxyacetone phosphate + D-Glyceraldehyde  (cytosol)
   Genes: HMPREF8579_RS03675

11. Triokinase, EC 2.7.1.28
   ATP + D-Glyceraldehyde => ADP + Glyceraldehyde 3-phosphate + H+  (cytosol)
   Genes: HMPREF8579_RS06000 or HMPREF8579_RS08670 or HMPREF8579_RS03020 or EL140_RS05030 [WP_000706404.1]

Subsystem: Fructose and mannose metabolism